AGORA 1.03 Campylobacter curvus 525.92: Reactions with no subsystem
Organism: Campylobacter curvus 525.92
12 reactions and 41 genes.

1. ATP synthase (four protons for one ATP)
   ADP [cytosol] + 4 proton [extracellular space] + hydrogenphosphate [cytosol] → ATP [cytosol] + Water [cytosol] + 3 proton [cytosol]
   Genes: 360105.10.peg.558 and 360105.10.peg.1601 and 360105.10.peg.1602 and 360105.10.peg.1598 and 360105.10.peg.1599 and 360105.10.peg.1600 and 360105.10.peg.1132 and 360105.10.peg.1597

2. cytochrome oxidase bd (ubiquinol-8: 2 protons)
   2 proton [cytosol] + 0.5 O2 [cytosol] + Ubiquinol-8 [cytosol] → Water [cytosol] + 2 proton [extracellular space] + Ubiquinone-8 [cytosol]
   Genes: (360105.10.peg.320 and 360105.10.peg.319) or (360105.10.peg.2029 and 360105.10.peg.2030) or (360105.10.peg.1029)

3. cytochrome oxidase bd (menaquinol-8: 2 protons)
   2 proton [cytosol] + Menaquinol 8 [cytosol] + 0.5 O2 [cytosol] → Water [cytosol] + 2 proton [extracellular space] + Menaquinone 8 [cytosol]
   Genes: 360105.10.peg.2029 or 360105.10.peg.2030 or 360105.10.peg.319 or 360105.10.peg.320 or 360105.10.peg.1029

4. Trimethylamine N-oxide reductase menaquinol 8 (extracellular)
   proton [extracellular space] + Menaquinol 8 [cytosol] + Trimethylamine N-oxide [extracellular space] ⇌ Water [extracellular space] + Menaquinone 8 [cytosol] + trimethylamine [extracellular space]
   Genes: (360105.10.peg.946 or 360105.10.peg.13 or 360105.10.peg.237 or 360105.10.peg.945 or 360105.10.peg.948) or (360105.10.peg.83 or 360105.10.peg.12 or 360105.10.peg.669)

5. biomass345
   0.0030965 10-Formyltetrahydrofolate + 0.0030965 2-Demethylmenaquinone 8 + 0.0030965 5-Methyltetrahydrofolate + 0.0030965 acyl carrier protein + 0.025011 Peptidoglycan polymer (n subunits) + 0.0030965 Adenosylcobalamin + 0.42793 L-alanine + 0.0030965 S-Adenosyl-L-methionine + 0.2467 L-argininium(1+) + 0.20083 L-asparagine + 0.20083 L-aspartate(1-) + 40.1102 ATP + 0.0030965 calcium(2+) + 0.0030965 Chloride + 0.010648 cardiolipin (tetraoctadecanoyl, n-C18:0) + 0.010648 cardiolipin (14-methyl-hexadecanoyl, anteiso-C17) + 0.010648 cardiolipin (15-methyl-hexadecanoyl, iso-C17) + 0.0030965 Coenzyme A + 0.0030965 Co2+ + 0.025011 core oligosaccharide lipid A + 0.084104 CTP + 0.0030965 Cu2+ + 0.076146 L-cysteine + 0.016021 dATP + 0.016021 dCTP + 0.016021 dGTP + DNA replication + 0.016021 dTTP + 0.0030965 Flavin adenine dinucleotide oxidized + 0.0030965 Fe2+ + 0.0030965 Fe3+ + 0.21909 L-glutamine + 0.21909 L-glutamate(1-) + 0.50987 Glycine + 0.0030965 Reduced glutathione + 0.13541 GTP + 35.5403 Water + 0.079264 L-histidine + 0.2418 L-isoleucine + 0.0030965 potassium + 0.37539 L-leucine + 0.28544 L-lysinium(1+) + 0.1278 L-methionine + 0.0030965 magnesium + 0.0030965 Mn2+ + 0.0030965 Menaquinone 8 + 0.0030965 Nicotinamide adenine dinucleotide + 0.0030965 Nicotinamide adenine dinucleotide phosphate + 0.010648 phosphatidylethanolamine (dioctadecanoyl, n-C18:0) + 0.010648 Phosphatidylethanolamine (14-methyl-hexadecanoyl, anteiso-C17) + 0.010648 Phosphatidylethanolamine (15-methyl-hexadecanoyl, iso-C17) + 0.010648 Phosphatidylglycerol (dioctadecanoyl, n-C18:0) + 0.010648 Phosphatidylglycerol (14-methyl-hexadecanoyl, anteiso-C17) + 0.010648 Phosphatidylglycerol (15-methyl-hexadecanoyl, iso-C17) + 0.15452 L-phenylalanine + 0.0030965 Protoheme + 0.18435 L-proline + Protein biosynthesis + 0.0030965 Putrescine + 0.0030965 Pyridoxal 5-phosphate + 0.0030965 Ubiquinone-8 + 0.0030965 Riboflavin + RNA transcription + 0.17946 L-serine + 0.0030965 Siroheme + 0.0030965 sulfate + 0.0030965 Spermidine + 0.0030965 5,6,7,8-Tetrahydrofolate + 0.0030965 Thiamine diphosphate + 0.21107 L-threonine + 0.047202 L-tryptophan + 0.12068 L-tyrosine + 0.025011 Undecaprenyl diphosphate + 0.090832 UTP + 0.35223 L-valine + 0.0030965 Zinc → 0.025011 Peptidoglycan polymer (n-1 subunits) + 40 ADP + 0.0030965 apoprotein + Produced biomass + 0.0030965 Cobinamide + 0.0030965 5,6-Dimethylbenzimidazole + 40 proton + 39.9969 hydrogenphosphate + 0.4846 Diphosphate  (cytosol)

6. Trimethylamine N-oxide reductase demethylmenaquinol 8 (extracellular)
   2-Demethylmenaquinol 8 [cytosol] + proton [extracellular space] + Trimethylamine N-oxide [extracellular space] ⇌ 2-Demethylmenaquinone 8 [cytosol] + Water [extracellular space] + trimethylamine [extracellular space]
   Genes: (360105.10.peg.946 or 360105.10.peg.13 or 360105.10.peg.237 or 360105.10.peg.945 or 360105.10.peg.948) or (360105.10.peg.83 or 360105.10.peg.12 or 360105.10.peg.669)

7. Dimethyl sulfoxide reductase (Menaquinol 8)
   Dimethyl sulfoxide + Menaquinol 8 → Dimethyl sulfide + Water + Menaquinone 8  (cytosol)
   Genes: 360105.10.peg.2009 and 360105.10.peg.2008 and 360105.10.peg.2010

8. Dimethyl sulfoxide reductase (Demethylmenaquinol 8)
   2-Demethylmenaquinol 8 + Dimethyl sulfoxide → 2-Demethylmenaquinone 8 + Dimethyl sulfide + Water  (cytosol)
   Genes: 360105.10.peg.2009 and 360105.10.peg.2008 and 360105.10.peg.2010

9. hydrogenase (ubiquinone-8: 2 protons)
   Hydrogen [cytosol] + 2 proton [cytosol] + Ubiquinone-8 [cytosol] → 2 proton [extracellular space] + Ubiquinol-8 [cytosol]
   Genes: 360105.10.peg.2029 and 360105.10.peg.348 and 360105.10.peg.348 and 360105.10.peg.344 and 360105.10.peg.349 and 360105.10.peg.348 and 360105.10.peg.343

10. NADH dehydrogenase (ubiquinone-8 & 3.5 protons), EC 1.6.5.3
   4.5 proton [cytosol] + Nicotinamide adenine dinucleotide - reduced [cytosol] + Ubiquinone-8 [cytosol] → 3.5 proton [extracellular space] + Nicotinamide adenine dinucleotide [cytosol] + Ubiquinol-8 [cytosol]
   Genes: 360105.10.peg.161 and 360105.10.peg.160 and 360105.10.peg.162 and 360105.10.peg.158 and 360105.10.peg.167 and 360105.10.peg.164 and 360105.10.peg.170 and 360105.10.peg.163 and 360105.10.peg.159 and 360105.10.peg.165 and 360105.10.peg.169 and 360105.10.peg.171 and 360105.10.peg.168

11. Trimethylamine N-oxide reductase (menaquinol 8)
   proton + Menaquinol 8 + Trimethylamine N-oxide → Water + Menaquinone 8 + trimethylamine  (cytosol)
   Genes: 360105.10.peg.2009 and 360105.10.peg.2008 and 360105.10.peg.2010

12. Trimethylamine N-oxide reductase (demethylmenaquinol 8)
   2-Demethylmenaquinol 8 + proton + Trimethylamine N-oxide → 2-Demethylmenaquinone 8 + Water + trimethylamine  (cytosol)
   Genes: 360105.10.peg.2009 and 360105.10.peg.2008 and 360105.10.peg.2010

Genes: 360105.10.peg.558, 360105.10.peg.1601, 360105.10.peg.1602, 360105.10.peg.1598, 360105.10.peg.1599, 360105.10.peg.1600, 360105.10.peg.1132, 360105.10.peg.1597, 360105.10.peg.320, 360105.10.peg.319, 360105.10.peg.2029, 360105.10.peg.2030, 360105.10.peg.1029, 360105.10.peg.2009, 360105.10.peg.2008, 360105.10.peg.2010, 360105.10.peg.348, 360105.10.peg.344, 360105.10.peg.349, 360105.10.peg.343, 360105.10.peg.161, 360105.10.peg.160, 360105.10.peg.162, 360105.10.peg.158, 360105.10.peg.167, 360105.10.peg.164, 360105.10.peg.170, 360105.10.peg.163, 360105.10.peg.159, 360105.10.peg.165, 360105.10.peg.169, 360105.10.peg.171, 360105.10.peg.168, 360105.10.peg.946, 360105.10.peg.13, 360105.10.peg.237, 360105.10.peg.945, 360105.10.peg.948, 360105.10.peg.83, 360105.10.peg.12, 360105.10.peg.669